reduced_model_S39 (LewisLabUCSD/iCHO3K): ARACHIDONIC ACID METABOLISM
Organism: an organism or community that the file does not name
13 reactions and 17 genes.

1. GapFill-R07034 (HMR_0960)
   2 reduced glutathione + 5-hydroperoxy-6-trans-8,11,14-cis-eicosatetraenoate <=> h2o + oxidized glutathione + 5(s)-hete  (cytosol)
   Genes: Gpx2 or Gpx7 or Gpx3 or Gpx6 or Gpx5 or Gpx1 or Gpx8

2. RE3475 (RE3475C)
   o2 + 2 5(s)-hete => 2 5,15-dihete  (cytosol)
   Genes: Alox15

3. RE3476 (RE3476C)
   NADP+ + 5(s)-hete <=> H+ + NADPH + 5-oxo-(6e,8z,11z,14z)-eicosatetraenoic acid  (cytosol)
   Genes: Chcr2 or LOC100752270 or Chcr1

4. Carbonyl Reductase (NADPH) (HMR_0980)
   NADP+ + 5,12-dihydroxy-6,8,10,14-eicosatetraenoic acid <=> H+ + NADPH + 5-oxo-(6e,8z,11z,14z)-eicosatetraenoic acid  (cytosol)
   Genes: LOC100771290 or Cbr3

5. RE3526 (RE3526C)
   o2 + 2 5-oxo-(6e,8z,11z,14z)-eicosatetraenoic acid => 2 5-oxo-12(s)-hydroxy-eicosa-6e,8z,10e,14z-tetraenoate  (cytosol)
   Genes: Alox12

6. RE3470 (RE3470C)
   NADP+ + 5,12-dihydroxy-6,8,10,14-eicosatetraenoic acid <=> H+ + NADPH + 5-oxo-12(s)-hydroxy-eicosa-6e,8z,10e,14z-tetraenoate  (cytosol)
   Genes: Chcr2 or LOC100752270 or Chcr1

7. Arachidonate:Oxygen 12-Oxidoreductase (HMR_1033)
   o2 + arachidonic acid => 12(S)-HPETE  (endoplasmic reticulum)
   Genes: Alox12

8. Glutathione Peroxidase (HMR_1049)
   12(S)-HPETE <=> (5z,9e,14z)-(8xi,11r,12s)-11,12-epoxy-8-hydroxyicosa-5,9,14-trienoate  (endoplasmic reticulum)
   Genes: Gpx7 or Prdx6 or Gpx8 or Gpx4 or Gpx2 or Gpx6 or Gpx3 or Gpx5 or Gpx1

9. Arachidonate:Oxygen 12-Oxidoreductase (HMR_1034)
   o2 + arachidonic acid => 12(S)-HPETE  (peroxisome)
   Genes: Alox12

10. Glutathione Peroxidase (HMR_1048)
   12(S)-HPETE <=> (5z,9e,14z)-(8xi,11r,12s)-11,12-epoxy-8-hydroxyicosa-5,9,14-trienoate  (peroxisome)
   Genes: Gpx7 or Prdx6 or Gpx8 or Gpx4 or Gpx2 or Gpx6 or Gpx3 or Gpx5 or Gpx1

11. RE3520 (RE3520C)
   12(S)-HPETE <=> (5z,9e,14z)-(8xi,11r,12s)-11,12-epoxy-8-hydroxyicosa-5,9,14-trienoate  (cytosol)
   Genes: Gpx4

12. RE3520 (RE3520E)
   12(S)-HPETE <=> (5z,9e,14z)-(8xi,11r,12s)-11,12-epoxy-8-hydroxyicosa-5,9,14-trienoate  (extracellular space)
   Genes: Gpx5 or Gpx6 or Gpx7 or Gpx3

13. Formation of 15-Keto-Prostaglandin F2A (15KPROSTGF2c)
   NAD+ + prostaglandin f2alpha <=> H+ + NADH + 15-keto-prostaglandin f2a  (cytosol)
   Genes: Hpgd

Genes: Gpx2, Gpx7, Gpx3, Gpx6, Gpx5, Gpx1, Gpx8, LOC100771290, Cbr3, Alox12, Prdx6, Gpx4, Chcr2, LOC100752270, Chcr1, Alox15, Hpgd